Probable phospholipid-transporting ATPase IK (gene ATP8B3, UniProt O60423, HMDBP01489, locus 19p13.3); also called ATPase class I type 8B member 3 (part 9 of 22)

Organism: Homo sapiens

Associated metabolites:
PC(22:1(13Z)/20:5(7Z,9Z,11E,13E,17Z)-3OH(5,6,15)); PC(22:1(13Z)/22:5(4Z,7Z,10Z,13Z,19Z)-O(16,17)); PC(22:1(13Z)/22:6(4Z,7Z,10Z,12E,16Z,19Z)-OH(14)); PC(22:1(13Z)/22:6(4Z,7Z,10Z,13E,15E,19Z)-OH(17)); PC(22:1(13Z)/22:6(4Z,7Z,11E,13Z,15E,19Z)-2OH(10S,17)); PC(22:1(13Z)/22:6(4Z,8Z,10Z,13Z,16Z,19Z)-OH(7)); PC(22:1(13Z)/22:6(5Z,7Z,10Z,13Z,16Z,19Z)-OH(4)); PC(22:1(13Z)/22:6(5Z,8E,10Z,13Z,15E,19Z)-2OH(7S, 17S)); PC(22:1(13Z)/5-iso PGF2VI); PC(22:1(13Z)/6 keto-PGF1alpha); PC(22:1(13Z)/LTE4); PC(22:1(13Z)/PGD1); PC(22:1(13Z)/PGD2); PC(22:1(13Z)/PGE1); PC(22:1(13Z)/PGE2); PC(22:1(13Z)/PGF1alpha); PC(22:1(13Z)/PGF2alpha); PC(22:1(13Z)/PGJ2); PC(22:1(13Z)/TXB2); PC(22:2(13Z,16Z)/18:1(12Z)-2OH(9,10)); PC(22:2(13Z,16Z)/18:1(12Z)-O(9S,10R)); PC(22:2(13Z,16Z)/18:1(9Z)-O(12,13)); PC(22:2(13Z,16Z)/18:2(10E,12Z)+=O(9)); PC(22:2(13Z,16Z)/18:2(9Z,11E)+=O(13)); PC(22:2(13Z,16Z)/18:3(10,12,15)-OH(9)); PC(22:2(13Z,16Z)/18:3(9,11,15)-OH(13)); PC(22:2(13Z,16Z)/20:3(5Z,11Z,14Z)-O(8,9)); PC(22:2(13Z,16Z)/20:3(5Z,8Z,11Z)-O(14R,15S)); PC(22:2(13Z,16Z)/20:3(5Z,8Z,14Z)-O(11S,12R)); PC(22:2(13Z,16Z)/20:3(6,8,11)-OH(5)); PC(22:2(13Z,16Z)/20:3(8Z,11Z,14Z)-2OH(5,6)); PC(22:2(13Z,16Z)/20:3(8Z,11Z,14Z)-O(5,6)); PC(22:2(13Z,16Z)/20:4(5E,8Z,12Z,14Z)-OH(11R)); PC(22:2(13Z,16Z)/20:4(5Z,7E,11Z,14Z)-OH(9)); PC(22:2(13Z,16Z)/20:4(5Z,8Z,10E,14Z)-OH(12S)); PC(22:2(13Z,16Z)/20:4(5Z,8Z,11Z,13E)+=O(15)); PC(22:2(13Z,16Z)/20:4(5Z,8Z,11Z,13E)-OH(15S)); PC(22:2(13Z,16Z)/20:4(5Z,8Z,11Z,14Z)-OH(16R)); PC(22:2(13Z,16Z)/20:4(5Z,8Z,11Z,14Z)-OH(17)); PC(22:2(13Z,16Z)/20:4(5Z,8Z,11Z,14Z)-OH(18R)); PC(22:2(13Z,16Z)/20:4(5Z,8Z,11Z,14Z)-OH(19S)); PC(22:2(13Z,16Z)/20:4(5Z,8Z,11Z,14Z)-OH(20)); PC(22:2(13Z,16Z)/20:4(6E,8Z,11Z,13E)-2OH(5S,15S)); PC(22:2(13Z,16Z)/20:4(6E,8Z,11Z,14Z)+=O(5)); PC(22:2(13Z,16Z)/20:4(6E,8Z,11Z,14Z)-OH(5S)); PC(22:2(13Z,16Z)/20:4(6Z,8E,10E,14Z)-2OH(5S,12R)); PC(22:2(13Z,16Z)/20:4(7E,9E,11Z,13E)-3OH(5S,6R,15S)); PC(22:2(13Z,16Z)/20:4(8Z,11Z,14Z,17Z)-2OH(5S,6R)); PC(22:2(13Z,16Z)/20:5(5Z,8Z,10E,14Z,17Z)-OH(12)); PC(22:2(13Z,16Z)/20:5(5Z,8Z,11Z,14Z,16E)-OH(18)); PC(22:2(13Z,16Z)/20:5(5Z,8Z,11Z,14Z,16E)-OH(18R)); PC(22:2(13Z,16Z)/20:5(6E,8Z,11Z,14Z,17Z)-OH(5)); PC(22:2(13Z,16Z)/20:5(7Z,9Z,11E,13E,17Z)-3OH(5,6,15)); PC(22:2(13Z,16Z)/22:5(4Z,7Z,10Z,13Z,19Z)-O(16,17)); PC(22:2(13Z,16Z)/22:6(4Z,7Z,10Z,12E,16Z,19Z)-OH(14)); PC(22:2(13Z,16Z)/22:6(4Z,7Z,10Z,13E,15E,19Z)-OH(17)); PC(22:2(13Z,16Z)/22:6(4Z,7Z,11E,13Z,15E,19Z)-2OH(10S,17)); PC(22:2(13Z,16Z)/22:6(4Z,8Z,10Z,13Z,16Z,19Z)-OH(7)); PC(22:2(13Z,16Z)/22:6(5Z,7Z,10Z,13Z,16Z,19Z)-OH(4)); PC(22:2(13Z,16Z)/22:6(5Z,8E,10Z,13Z,15E,19Z)-2OH(7S, 17S)); PC(22:2(13Z,16Z)/5-iso PGF2VI); PC(22:2(13Z,16Z)/6 keto-PGF1alpha); PC(22:2(13Z,16Z)/LTE4); PC(22:2(13Z,16Z)/PGD1); PC(22:2(13Z,16Z)/PGD2); PC(22:2(13Z,16Z)/PGE1); PC(22:2(13Z,16Z)/PGE2); PC(22:2(13Z,16Z)/PGF1alpha); PC(22:2(13Z,16Z)/PGF2alpha); PC(22:2(13Z,16Z)/PGJ2); PC(22:2(13Z,16Z)/TXB2); PC(22:3(10Z,13Z,16Z)/18:1(12Z)-2OH(9,10)); PC(22:3(10Z,13Z,16Z)/18:1(12Z)-O(9S,10R)); PC(22:3(10Z,13Z,16Z)/18:1(9Z)-O(12,13)); PC(22:3(10Z,13Z,16Z)/18:2(10E,12Z)+=O(9)); PC(22:3(10Z,13Z,16Z)/18:2(9Z,11E)+=O(13)); PC(22:3(10Z,13Z,16Z)/18:3(10,12,15)-OH(9)); PC(22:3(10Z,13Z,16Z)/18:3(9,11,15)-OH(13)); PC(22:3(10Z,13Z,16Z)/20:3(5Z,11Z,14Z)-O(8,9)); PC(22:3(10Z,13Z,16Z)/20:3(5Z,8Z,11Z)-O(14R,15S)); PC(22:3(10Z,13Z,16Z)/20:3(5Z,8Z,14Z)-O(11S,12R)); PC(22:3(10Z,13Z,16Z)/20:3(6,8,11)-OH(5)); PC(22:3(10Z,13Z,16Z)/20:3(8Z,11Z,14Z)-2OH(5,6)); PC(22:3(10Z,13Z,16Z)/20:3(8Z,11Z,14Z)-O(5,6)); PC(22:3(10Z,13Z,16Z)/20:4(5E,8Z,12Z,14Z)-OH(11R)); PC(22:3(10Z,13Z,16Z)/20:4(5Z,7E,11Z,14Z)-OH(9)); PC(22:3(10Z,13Z,16Z)/20:4(5Z,8Z,10E,14Z)-OH(12S)); PC(22:3(10Z,13Z,16Z)/20:4(5Z,8Z,11Z,13E)+=O(15)); PC(22:3(10Z,13Z,16Z)/20:4(5Z,8Z,11Z,13E)-OH(15S)); PC(22:3(10Z,13Z,16Z)/20:4(5Z,8Z,11Z,14Z)-OH(16R)); PC(22:3(10Z,13Z,16Z)/20:4(5Z,8Z,11Z,14Z)-OH(17)); PC(22:3(10Z,13Z,16Z)/20:4(5Z,8Z,11Z,14Z)-OH(18R)); PC(22:3(10Z,13Z,16Z)/20:4(5Z,8Z,11Z,14Z)-OH(19S)); PC(22:3(10Z,13Z,16Z)/20:4(5Z,8Z,11Z,14Z)-OH(20)); PC(22:3(10Z,13Z,16Z)/20:4(6E,8Z,11Z,13E)-2OH(5S,15S)); PC(22:3(10Z,13Z,16Z)/20:4(6E,8Z,11Z,14Z)+=O(5)); PC(22:3(10Z,13Z,16Z)/20:4(6E,8Z,11Z,14Z)-OH(5S)); PC(22:3(10Z,13Z,16Z)/20:4(6Z,8E,10E,14Z)-2OH(5S,12R)); PC(22:3(10Z,13Z,16Z)/20:4(7E,9E,11Z,13E)-3OH(5S,6R,15S)); PC(22:3(10Z,13Z,16Z)/20:4(8Z,11Z,14Z,17Z)-2OH(5S,6R)); PC(22:3(10Z,13Z,16Z)/20:5(5Z,8Z,10E,14Z,17Z)-OH(12)); PC(22:3(10Z,13Z,16Z)/20:5(5Z,8Z,11Z,14Z,16E)-OH(18)); PC(22:3(10Z,13Z,16Z)/20:5(5Z,8Z,11Z,14Z,16E)-OH(18R)); PC(22:3(10Z,13Z,16Z)/20:5(6E,8Z,11Z,14Z,17Z)-OH(5)); PC(22:3(10Z,13Z,16Z)/20:5(7Z,9Z,11E,13E,17Z)-3OH(5,6,15)); PC(22:3(10Z,13Z,16Z)/22:5(4Z,7Z,10Z,13Z,19Z)-O(16,17)); PC(22:3(10Z,13Z,16Z)/22:6(4Z,7Z,10Z,12E,16Z,19Z)-OH(14)); PC(22:3(10Z,13Z,16Z)/22:6(4Z,7Z,10Z,13E,15E,19Z)-OH(17)); PC(22:3(10Z,13Z,16Z)/22:6(4Z,7Z,11E,13Z,15E,19Z)-2OH(10S,17)); PC(22:3(10Z,13Z,16Z)/22:6(4Z,8Z,10Z,13Z,16Z,19Z)-OH(7)); PC(22:3(10Z,13Z,16Z)/22:6(5Z,7Z,10Z,13Z,16Z,19Z)-OH(4)); PC(22:3(10Z,13Z,16Z)/22:6(5Z,8E,10Z,13Z,15E,19Z)-2OH(7S, 17S)); PC(22:3(10Z,13Z,16Z)/5-iso PGF2VI); PC(22:3(10Z,13Z,16Z)/6 keto-PGF1alpha); PC(22:3(10Z,13Z,16Z)/LTE4); PC(22:3(10Z,13Z,16Z)/PGD1); PC(22:3(10Z,13Z,16Z)/PGD2); PC(22:3(10Z,13Z,16Z)/PGE1); PC(22:3(10Z,13Z,16Z)/PGE2); PC(22:3(10Z,13Z,16Z)/PGF1alpha); PC(22:3(10Z,13Z,16Z)/PGF2alpha); PC(22:3(10Z,13Z,16Z)/PGJ2); PC(22:3(10Z,13Z,16Z)/TXB2); PC(22:4(7Z,10Z,13Z,16Z)/18:1(12Z)-2OH(9,10)); PC(22:4(7Z,10Z,13Z,16Z)/18:1(12Z)-O(9S,10R)); PC(22:4(7Z,10Z,13Z,16Z)/18:1(9Z)-O(12,13)); PC(22:4(7Z,10Z,13Z,16Z)/18:2(10E,12Z)+=O(9)); PC(22:4(7Z,10Z,13Z,16Z)/18:2(9Z,11E)+=O(13)); PC(22:4(7Z,10Z,13Z,16Z)/18:3(10,12,15)-OH(9)); PC(22:4(7Z,10Z,13Z,16Z)/18:3(9,11,15)-OH(13)); PC(22:4(7Z,10Z,13Z,16Z)/20:3(5Z,11Z,14Z)-O(8,9)); PC(22:4(7Z,10Z,13Z,16Z)/20:3(5Z,8Z,11Z)-O(14R,15S)); PC(22:4(7Z,10Z,13Z,16Z)/20:3(5Z,8Z,14Z)-O(11S,12R)); PC(22:4(7Z,10Z,13Z,16Z)/20:3(6,8,11)-OH(5)); PC(22:4(7Z,10Z,13Z,16Z)/20:3(8Z,11Z,14Z)-2OH(5,6)); PC(22:4(7Z,10Z,13Z,16Z)/20:3(8Z,11Z,14Z)-O(5,6)); PC(22:4(7Z,10Z,13Z,16Z)/20:4(5E,8Z,12Z,14Z)-OH(11R)); PC(22:4(7Z,10Z,13Z,16Z)/20:4(5Z,7E,11Z,14Z)-OH(9)); PC(22:4(7Z,10Z,13Z,16Z)/20:4(5Z,8Z,10E,14Z)-OH(12S)); PC(22:4(7Z,10Z,13Z,16Z)/20:4(5Z,8Z,11Z,13E)+=O(15)); PC(22:4(7Z,10Z,13Z,16Z)/20:4(5Z,8Z,11Z,13E)-OH(15S)); PC(22:4(7Z,10Z,13Z,16Z)/20:4(5Z,8Z,11Z,14Z)-OH(16R)); PC(22:4(7Z,10Z,13Z,16Z)/20:4(5Z,8Z,11Z,14Z)-OH(17)); PC(22:4(7Z,10Z,13Z,16Z)/20:4(5Z,8Z,11Z,14Z)-OH(18R)); PC(22:4(7Z,10Z,13Z,16Z)/20:4(5Z,8Z,11Z,14Z)-OH(19S)); PC(22:4(7Z,10Z,13Z,16Z)/20:4(5Z,8Z,11Z,14Z)-OH(20)); PC(22:4(7Z,10Z,13Z,16Z)/20:4(6E,8Z,11Z,13E)-2OH(5S,15S)); PC(22:4(7Z,10Z,13Z,16Z)/20:4(6E,8Z,11Z,14Z)+=O(5)); PC(22:4(7Z,10Z,13Z,16Z)/20:4(6E,8Z,11Z,14Z)-OH(5S)); PC(22:4(7Z,10Z,13Z,16Z)/20:4(6Z,8E,10E,14Z)-2OH(5S,12R)); PC(22:4(7Z,10Z,13Z,16Z)/20:4(7E,9E,11Z,13E)-3OH(5S,6R,15S)); PC(22:4(7Z,10Z,13Z,16Z)/20:4(8Z,11Z,14Z,17Z)-2OH(5S,6R)); PC(22:4(7Z,10Z,13Z,16Z)/20:5(5Z,8Z,10E,14Z,17Z)-OH(12)); PC(22:4(7Z,10Z,13Z,16Z)/20:5(5Z,8Z,11Z,14Z,16E)-OH(18)); PC(22:4(7Z,10Z,13Z,16Z)/20:5(5Z,8Z,11Z,14Z,16E)-OH(18R)); PC(22:4(7Z,10Z,13Z,16Z)/20:5(6E,8Z,11Z,14Z,17Z)-OH(5)); PC(22:4(7Z,10Z,13Z,16Z)/20:5(7Z,9Z,11E,13E,17Z)-3OH(5,6,15)); PC(22:4(7Z,10Z,13Z,16Z)/22:5(4Z,7Z,10Z,13Z,19Z)-O(16,17)); PC(22:4(7Z,10Z,13Z,16Z)/22:6(4Z,7Z,10Z,12E,16Z,19Z)-OH(14)); PC(22:4(7Z,10Z,13Z,16Z)/22:6(4Z,7Z,10Z,13E,15E,19Z)-OH(17)); PC(22:4(7Z,10Z,13Z,16Z)/22:6(4Z,7Z,11E,13Z,15E,19Z)-2OH(10S,17)); PC(22:4(7Z,10Z,13Z,16Z)/22:6(4Z,8Z,10Z,13Z,16Z,19Z)-OH(7)); PC(22:4(7Z,10Z,13Z,16Z)/22:6(5Z,7Z,10Z,13Z,16Z,19Z)-OH(4)); PC(22:4(7Z,10Z,13Z,16Z)/22:6(5Z,8E,10Z,13Z,15E,19Z)-2OH(7S, 17S)); PC(22:4(7Z,10Z,13Z,16Z)/5-iso PGF2VI); PC(22:4(7Z,10Z,13Z,16Z)/6 keto-PGF1alpha); PC(22:4(7Z,10Z,13Z,16Z)/LTE4); PC(22:4(7Z,10Z,13Z,16Z)/PGD1); PC(22:4(7Z,10Z,13Z,16Z)/PGD2); PC(22:4(7Z,10Z,13Z,16Z)/PGE1); PC(22:4(7Z,10Z,13Z,16Z)/PGE2); PC(22:4(7Z,10Z,13Z,16Z)/PGF1alpha); PC(22:4(7Z,10Z,13Z,16Z)/PGF2alpha); PC(22:4(7Z,10Z,13Z,16Z)/PGJ2); PC(22:4(7Z,10Z,13Z,16Z)/TXB2); PC(22:5(4Z,7Z,10Z,13Z,16Z)/18:1(12Z)-2OH(9,10)); PC(22:5(4Z,7Z,10Z,13Z,16Z)/18:1(12Z)-O(9S,10R)); PC(22:5(4Z,7Z,10Z,13Z,16Z)/18:1(9Z)-O(12,13)); PC(22:5(4Z,7Z,10Z,13Z,16Z)/18:2(10E,12Z)+=O(9)); PC(22:5(4Z,7Z,10Z,13Z,16Z)/18:2(9Z,11E)+=O(13)); PC(22:5(4Z,7Z,10Z,13Z,16Z)/18:3(10,12,15)-OH(9)); PC(22:5(4Z,7Z,10Z,13Z,16Z)/18:3(9,11,15)-OH(13)); PC(22:5(4Z,7Z,10Z,13Z,16Z)/20:3(5Z,11Z,14Z)-O(8,9)); PC(22:5(4Z,7Z,10Z,13Z,16Z)/20:3(5Z,8Z,11Z)-O(14R,15S)); PC(22:5(4Z,7Z,10Z,13Z,16Z)/20:3(5Z,8Z,14Z)-O(11S,12R)); PC(22:5(4Z,7Z,10Z,13Z,16Z)/20:3(6,8,11)-OH(5)); PC(22:5(4Z,7Z,10Z,13Z,16Z)/20:3(8Z,11Z,14Z)-2OH(5,6)); PC(22:5(4Z,7Z,10Z,13Z,16Z)/20:3(8Z,11Z,14Z)-O(5,6)); PC(22:5(4Z,7Z,10Z,13Z,16Z)/20:4(5E,8Z,12Z,14Z)-OH(11R)); PC(22:5(4Z,7Z,10Z,13Z,16Z)/20:4(5Z,7E,11Z,14Z)-OH(9)); PC(22:5(4Z,7Z,10Z,13Z,16Z)/20:4(5Z,8Z,10E,14Z)-OH(12S)); PC(22:5(4Z,7Z,10Z,13Z,16Z)/20:4(5Z,8Z,11Z,13E)+=O(15)); PC(22:5(4Z,7Z,10Z,13Z,16Z)/20:4(5Z,8Z,11Z,13E)-OH(15S)); PC(22:5(4Z,7Z,10Z,13Z,16Z)/20:4(5Z,8Z,11Z,14Z)-OH(16R)); PC(22:5(4Z,7Z,10Z,13Z,16Z)/20:4(5Z,8Z,11Z,14Z)-OH(17)); PC(22:5(4Z,7Z,10Z,13Z,16Z)/20:4(5Z,8Z,11Z,14Z)-OH(18R)); PC(22:5(4Z,7Z,10Z,13Z,16Z)/20:4(5Z,8Z,11Z,14Z)-OH(19S)); PC(22:5(4Z,7Z,10Z,13Z,16Z)/20:4(5Z,8Z,11Z,14Z)-OH(20)); PC(22:5(4Z,7Z,10Z,13Z,16Z)/20:4(6E,8Z,11Z,13E)-2OH(5S,15S)); PC(22:5(4Z,7Z,10Z,13Z,16Z)/20:4(6E,8Z,11Z,14Z)+=O(5)); PC(22:5(4Z,7Z,10Z,13Z,16Z)/20:4(6E,8Z,11Z,14Z)-OH(5S)); PC(22:5(4Z,7Z,10Z,13Z,16Z)/20:4(6Z,8E,10E,14Z)-2OH(5S,12R)); PC(22:5(4Z,7Z,10Z,13Z,16Z)/20:4(7E,9E,11Z,13E)-3OH(5S,6R,15S)); PC(22:5(4Z,7Z,10Z,13Z,16Z)/20:4(8Z,11Z,14Z,17Z)-2OH(5S,6R)); PC(22:5(4Z,7Z,10Z,13Z,16Z)/20:5(5Z,8Z,10E,14Z,17Z)-OH(12)); PC(22:5(4Z,7Z,10Z,13Z,16Z)/20:5(5Z,8Z,11Z,14Z,16E)-OH(18)); PC(22:5(4Z,7Z,10Z,13Z,16Z)/20:5(5Z,8Z,11Z,14Z,16E)-OH(18R)); PC(22:5(4Z,7Z,10Z,13Z,16Z)/20:5(6E,8Z,11Z,14Z,17Z)-OH(5)); PC(22:5(4Z,7Z,10Z,13Z,16Z)/20:5(7Z,9Z,11E,13E,17Z)-3OH(5,6,15)); PC(22:5(4Z,7Z,10Z,13Z,16Z)/22:5(4Z,7Z,10Z,13Z,19Z)-O(16,17)); PC(22:5(4Z,7Z,10Z,13Z,16Z)/22:6(4Z,7Z,10Z,12E,16Z,19Z)-OH(14)); PC(22:5(4Z,7Z,10Z,13Z,16Z)/22:6(4Z,7Z,10Z,13E,15E,19Z)-OH(17)); PC(22:5(4Z,7Z,10Z,13Z,16Z)/22:6(4Z,7Z,11E,13Z,15E,19Z)-2OH(10S,17)); PC(22:5(4Z,7Z,10Z,13Z,16Z)/22:6(4Z,8Z,10Z,13Z,16Z,19Z)-OH(7)); PC(22:5(4Z,7Z,10Z,13Z,16Z)/22:6(5Z,7Z,10Z,13Z,16Z,19Z)-OH(4)); PC(22:5(4Z,7Z,10Z,13Z,16Z)/22:6(5Z,8E,10Z,13Z,15E,19Z)-2OH(7S, 17S)); PC(22:5(4Z,7Z,10Z,13Z,16Z)/5-iso PGF2VI); PC(22:5(4Z,7Z,10Z,13Z,16Z)/6 keto-PGF1alpha); PC(22:5(4Z,7Z,10Z,13Z,16Z)/LTE4); PC(22:5(4Z,7Z,10Z,13Z,16Z)/PGD1); PC(22:5(4Z,7Z,10Z,13Z,16Z)/PGD2); PC(22:5(4Z,7Z,10Z,13Z,16Z)/PGE1); PC(22:5(4Z,7Z,10Z,13Z,16Z)/PGE2); PC(22:5(4Z,7Z,10Z,13Z,16Z)/PGF1alpha); PC(22:5(4Z,7Z,10Z,13Z,16Z)/PGF2alpha); PC(22:5(4Z,7Z,10Z,13Z,16Z)/PGJ2); PC(22:5(4Z,7Z,10Z,13Z,16Z)/TXB2); PC(22:5(4Z,7Z,10Z,13Z,19Z)-O(16,17)/14:0); PC(22:5(4Z,7Z,10Z,13Z,19Z)-O(16,17)/14:1(9Z)); PC(22:5(4Z,7Z,10Z,13Z,19Z)-O(16,17)/15:0); PC(22:5(4Z,7Z,10Z,13Z,19Z)-O(16,17)/16:0); PC(22:5(4Z,7Z,10Z,13Z,19Z)-O(16,17)/16:1(9Z)); PC(22:5(4Z,7Z,10Z,13Z,19Z)-O(16,17)/17:0); PC(22:5(4Z,7Z,10Z,13Z,19Z)-O(16,17)/18:0); PC(22:5(4Z,7Z,10Z,13Z,19Z)-O(16,17)/18:1(11Z)); PC(22:5(4Z,7Z,10Z,13Z,19Z)-O(16,17)/18:1(9Z)); PC(22:5(4Z,7Z,10Z,13Z,19Z)-O(16,17)/18:2(9Z,12Z)); PC(22:5(4Z,7Z,10Z,13Z,19Z)-O(16,17)/18:3(6Z,9Z,12Z)); PC(22:5(4Z,7Z,10Z,13Z,19Z)-O(16,17)/18:3(9Z,12Z,15Z)); PC(22:5(4Z,7Z,10Z,13Z,19Z)-O(16,17)/18:4(6Z,9Z,12Z,15Z)); PC(22:5(4Z,7Z,10Z,13Z,19Z)-O(16,17)/20:0); PC(22:5(4Z,7Z,10Z,13Z,19Z)-O(16,17)/20:1(11Z)); PC(22:5(4Z,7Z,10Z,13Z,19Z)-O(16,17)/20:2(11Z,14Z)); PC(22:5(4Z,7Z,10Z,13Z,19Z)-O(16,17)/20:3(5Z,8Z,11Z)); PC(22:5(4Z,7Z,10Z,13Z,19Z)-O(16,17)/20:3(8Z,11Z,14Z)); PC(22:5(4Z,7Z,10Z,13Z,19Z)-O(16,17)/20:4(5Z,8Z,11Z,14Z)); PC(22:5(4Z,7Z,10Z,13Z,19Z)-O(16,17)/20:4(8Z,11Z,14Z,17Z)); PC(22:5(4Z,7Z,10Z,13Z,19Z)-O(16,17)/20:5(5Z,8Z,11Z,14Z,17Z)); PC(22:5(4Z,7Z,10Z,13Z,19Z)-O(16,17)/22:0); PC(22:5(4Z,7Z,10Z,13Z,19Z)-O(16,17)/22:1(13Z)); PC(22:5(4Z,7Z,10Z,13Z,19Z)-O(16,17)/22:2(13Z,16Z)); PC(22:5(4Z,7Z,10Z,13Z,19Z)-O(16,17)/22:3(10Z,13Z,16Z)); PC(22:5(4Z,7Z,10Z,13Z,19Z)-O(16,17)/22:4(7Z,10Z,13Z,16Z)); PC(22:5(4Z,7Z,10Z,13Z,19Z)-O(16,17)/22:5(4Z,7Z,10Z,13Z,16Z)); PC(22:5(4Z,7Z,10Z,13Z,19Z)-O(16,17)/22:5(7Z,10Z,13Z,16Z,19Z)); PC(22:5(4Z,7Z,10Z,13Z,19Z)-O(16,17)/22:6(4Z,7Z,10Z,13Z,16Z,19Z)); PC(22:5(4Z,7Z,10Z,13Z,19Z)-O(16,17)/24:0); PC(22:5(4Z,7Z,10Z,13Z,19Z)-O(16,17)/24:1(15Z)); PC(22:5(4Z,7Z,10Z,13Z,19Z)-O(16,17)/2:0); PC(22:5(4Z,7Z,10Z,13Z,19Z)-O(16,17)/DiMe(11,3)); PC(22:5(4Z,7Z,10Z,13Z,19Z)-O(16,17)/DiMe(11,5)); PC(22:5(4Z,7Z,10Z,13Z,19Z)-O(16,17)/DiMe(13,5)); PC(22:5(4Z,7Z,10Z,13Z,19Z)-O(16,17)/DiMe(9,3)); PC(22:5(4Z,7Z,10Z,13Z,19Z)-O(16,17)/DiMe(9,5)); PC(22:5(4Z,7Z,10Z,13Z,19Z)-O(16,17)/P-16:0); PC(22:5(4Z,7Z,10Z,13Z,19Z)-O(16,17)/P-18:0); PC(22:5(4Z,7Z,10Z,13Z,19Z)-O(16,17)/P-18:1(11Z)); PC(22:5(4Z,7Z,10Z,13Z,19Z)-O(16,17)/P-18:1(9Z)); PC(22:5(7Z,10Z,13Z,16Z,19Z)/18:1(12Z)-2OH(9,10)); PC(22:5(7Z,10Z,13Z,16Z,19Z)/18:1(12Z)-O(9S,10R)); PC(22:5(7Z,10Z,13Z,16Z,19Z)/18:1(9Z)-O(12,13)); PC(22:5(7Z,10Z,13Z,16Z,19Z)/18:2(10E,12Z)+=O(9)); PC(22:5(7Z,10Z,13Z,16Z,19Z)/18:2(9Z,11E)+=O(13)); PC(22:5(7Z,10Z,13Z,16Z,19Z)/18:3(10,12,15)-OH(9)); PC(22:5(7Z,10Z,13Z,16Z,19Z)/18:3(9,11,15)-OH(13)); PC(22:5(7Z,10Z,13Z,16Z,19Z)/20:3(5Z,11Z,14Z)-O(8,9)); PC(22:5(7Z,10Z,13Z,16Z,19Z)/20:3(5Z,8Z,11Z)-O(14R,15S)); PC(22:5(7Z,10Z,13Z,16Z,19Z)/20:3(5Z,8Z,14Z)-O(11S,12R)); PC(22:5(7Z,10Z,13Z,16Z,19Z)/20:3(6,8,11)-OH(5)); PC(22:5(7Z,10Z,13Z,16Z,19Z)/20:3(8Z,11Z,14Z)-2OH(5,6)); PC(22:5(7Z,10Z,13Z,16Z,19Z)/20:3(8Z,11Z,14Z)-O(5,6)); PC(22:5(7Z,10Z,13Z,16Z,19Z)/20:4(5E,8Z,12Z,14Z)-OH(11R)); PC(22:5(7Z,10Z,13Z,16Z,19Z)/20:4(5Z,7E,11Z,14Z)-OH(9)); PC(22:5(7Z,10Z,13Z,16Z,19Z)/20:4(5Z,8Z,10E,14Z)-OH(12S)); PC(22:5(7Z,10Z,13Z,16Z,19Z)/20:4(5Z,8Z,11Z,13E)+=O(15)); PC(22:5(7Z,10Z,13Z,16Z,19Z)/20:4(5Z,8Z,11Z,13E)-OH(15S)); PC(22:5(7Z,10Z,13Z,16Z,19Z)/20:4(5Z,8Z,11Z,14Z)-OH(16R)); PC(22:5(7Z,10Z,13Z,16Z,19Z)/20:4(5Z,8Z,11Z,14Z)-OH(17)); PC(22:5(7Z,10Z,13Z,16Z,19Z)/20:4(5Z,8Z,11Z,14Z)-OH(18R)); PC(22:5(7Z,10Z,13Z,16Z,19Z)/20:4(5Z,8Z,11Z,14Z)-OH(19S)); PC(22:5(7Z,10Z,13Z,16Z,19Z)/20:4(5Z,8Z,11Z,14Z)-OH(20)); PC(22:5(7Z,10Z,13Z,16Z,19Z)/20:4(6E,8Z,11Z,13E)-2OH(5S,15S)); PC(22:5(7Z,10Z,13Z,16Z,19Z)/20:4(6E,8Z,11Z,14Z)+=O(5)); PC(22:5(7Z,10Z,13Z,16Z,19Z)/20:4(6E,8Z,11Z,14Z)-OH(5S)); PC(22:5(7Z,10Z,13Z,16Z,19Z)/20:4(6Z,8E,10E,14Z)-2OH(5S,12R)); PC(22:5(7Z,10Z,13Z,16Z,19Z)/20:4(7E,9E,11Z,13E)-3OH(5S,6R,15S)); PC(22:5(7Z,10Z,13Z,16Z,19Z)/20:4(8Z,11Z,14Z,17Z)-2OH(5S,6R)); PC(22:5(7Z,10Z,13Z,16Z,19Z)/20:5(5Z,8Z,10E,14Z,17Z)-OH(12)); PC(22:5(7Z,10Z,13Z,16Z,19Z)/20:5(5Z,8Z,11Z,14Z,16E)-OH(18)); PC(22:5(7Z,10Z,13Z,16Z,19Z)/20:5(5Z,8Z,11Z,14Z,16E)-OH(18R)); PC(22:5(7Z,10Z,13Z,16Z,19Z)/20:5(6E,8Z,11Z,14Z,17Z)-OH(5)); PC(22:5(7Z,10Z,13Z,16Z,19Z)/20:5(7Z,9Z,11E,13E,17Z)-3OH(5,6,15)); PC(22:5(7Z,10Z,13Z,16Z,19Z)/22:5(4Z,7Z,10Z,13Z,19Z)-O(16,17)); PC(22:5(7Z,10Z,13Z,16Z,19Z)/22:6(4Z,7Z,10Z,12E,16Z,19Z)-OH(14)); PC(22:5(7Z,10Z,13Z,16Z,19Z)/22:6(4Z,7Z,10Z,13E,15E,19Z)-OH(17)); PC(22:5(7Z,10Z,13Z,16Z,19Z)/22:6(4Z,7Z,11E,13Z,15E,19Z)-2OH(10S,17)); PC(22:5(7Z,10Z,13Z,16Z,19Z)/22:6(4Z,8Z,10Z,13Z,16Z,19Z)-OH(7)); PC(22:5(7Z,10Z,13Z,16Z,19Z)/22:6(5Z,7Z,10Z,13Z,16Z,19Z)-OH(4)); PC(22:5(7Z,10Z,13Z,16Z,19Z)/22:6(5Z,8E,10Z,13Z,15E,19Z)-2OH(7S, 17S)); PC(22:5(7Z,10Z,13Z,16Z,19Z)/5-iso PGF2VI); PC(22:5(7Z,10Z,13Z,16Z,19Z)/6 keto-PGF1alpha); PC(22:5(7Z,10Z,13Z,16Z,19Z)/LTE4); PC(22:5(7Z,10Z,13Z,16Z,19Z)/PGD1); PC(22:5(7Z,10Z,13Z,16Z,19Z)/PGD2); PC(22:5(7Z,10Z,13Z,16Z,19Z)/PGE1); PC(22:5(7Z,10Z,13Z,16Z,19Z)/PGE2); PC(22:5(7Z,10Z,13Z,16Z,19Z)/PGF1alpha); PC(22:5(7Z,10Z,13Z,16Z,19Z)/PGF2alpha); PC(22:5(7Z,10Z,13Z,16Z,19Z)/PGJ2); PC(22:5(7Z,10Z,13Z,16Z,19Z)/TXB2); PC(22:6(4Z,7Z,10Z,12E,16Z,19Z)-OH(14)/14:0); PC(22:6(4Z,7Z,10Z,12E,16Z,19Z)-OH(14)/14:1(9Z)); PC(22:6(4Z,7Z,10Z,12E,16Z,19Z)-OH(14)/15:0); PC(22:6(4Z,7Z,10Z,12E,16Z,19Z)-OH(14)/16:0); PC(22:6(4Z,7Z,10Z,12E,16Z,19Z)-OH(14)/16:1(9Z)); PC(22:6(4Z,7Z,10Z,12E,16Z,19Z)-OH(14)/17:0); PC(22:6(4Z,7Z,10Z,12E,16Z,19Z)-OH(14)/18:0); PC(22:6(4Z,7Z,10Z,12E,16Z,19Z)-OH(14)/18:1(11Z)); PC(22:6(4Z,7Z,10Z,12E,16Z,19Z)-OH(14)/18:1(9Z)); PC(22:6(4Z,7Z,10Z,12E,16Z,19Z)-OH(14)/18:2(9Z,12Z)); PC(22:6(4Z,7Z,10Z,12E,16Z,19Z)-OH(14)/18:3(6Z,9Z,12Z)); PC(22:6(4Z,7Z,10Z,12E,16Z,19Z)-OH(14)/18:3(9Z,12Z,15Z)); PC(22:6(4Z,7Z,10Z,12E,16Z,19Z)-OH(14)/18:4(6Z,9Z,12Z,15Z)); PC(22:6(4Z,7Z,10Z,12E,16Z,19Z)-OH(14)/20:0); PC(22:6(4Z,7Z,10Z,12E,16Z,19Z)-OH(14)/20:1(11Z)); PC(22:6(4Z,7Z,10Z,12E,16Z,19Z)-OH(14)/20:2(11Z,14Z)); PC(22:6(4Z,7Z,10Z,12E,16Z,19Z)-OH(14)/20:3(5Z,8Z,11Z)); PC(22:6(4Z,7Z,10Z,12E,16Z,19Z)-OH(14)/20:3(8Z,11Z,14Z)); PC(22:6(4Z,7Z,10Z,12E,16Z,19Z)-OH(14)/20:4(5Z,8Z,11Z,14Z)); PC(22:6(4Z,7Z,10Z,12E,16Z,19Z)-OH(14)/20:4(8Z,11Z,14Z,17Z)); PC(22:6(4Z,7Z,10Z,12E,16Z,19Z)-OH(14)/20:5(5Z,8Z,11Z,14Z,17Z)); PC(22:6(4Z,7Z,10Z,12E,16Z,19Z)-OH(14)/22:0); PC(22:6(4Z,7Z,10Z,12E,16Z,19Z)-OH(14)/22:1(13Z)); PC(22:6(4Z,7Z,10Z,12E,16Z,19Z)-OH(14)/22:2(13Z,16Z)); PC(22:6(4Z,7Z,10Z,12E,16Z,19Z)-OH(14)/22:3(10Z,13Z,16Z)); PC(22:6(4Z,7Z,10Z,12E,16Z,19Z)-OH(14)/22:4(7Z,10Z,13Z,16Z)); PC(22:6(4Z,7Z,10Z,12E,16Z,19Z)-OH(14)/22:5(4Z,7Z,10Z,13Z,16Z)); PC(22:6(4Z,7Z,10Z,12E,16Z,19Z)-OH(14)/22:5(7Z,10Z,13Z,16Z,19Z)); PC(22:6(4Z,7Z,10Z,12E,16Z,19Z)-OH(14)/22:6(4Z,7Z,10Z,13Z,16Z,19Z)); PC(22:6(4Z,7Z,10Z,12E,16Z,19Z)-OH(14)/24:0); PC(22:6(4Z,7Z,10Z,12E,16Z,19Z)-OH(14)/24:1(15Z)); PC(22:6(4Z,7Z,10Z,12E,16Z,19Z)-OH(14)/2:0); PC(22:6(4Z,7Z,10Z,12E,16Z,19Z)-OH(14)/DiMe(11,3)); PC(22:6(4Z,7Z,10Z,12E,16Z,19Z)-OH(14)/DiMe(13,5)); PC(22:6(4Z,7Z,10Z,12E,16Z,19Z)-OH(14)/DiMe(9,3)); PC(22:6(4Z,7Z,10Z,12E,16Z,19Z)-OH(14)/DiMe(9,5)); PC(22:6(4Z,7Z,10Z,12E,16Z,19Z)-OH(14)/P-16:0); PC(22:6(4Z,7Z,10Z,12E,16Z,19Z)-OH(14)/P-18:0); PC(22:6(4Z,7Z,10Z,12E,16Z,19Z)-OH(14)/P-18:1(11Z)); PC(22:6(4Z,7Z,10Z,12E,16Z,19Z)-OH(14)/P-18:1(9Z)); PC(22:6(4Z,7Z,10Z,13E,15E,19Z)-OH(17)/14:0); PC(22:6(4Z,7Z,10Z,13E,15E,19Z)-OH(17)/14:1(9Z)); PC(22:6(4Z,7Z,10Z,13E,15E,19Z)-OH(17)/15:0); PC(22:6(4Z,7Z,10Z,13E,15E,19Z)-OH(17)/16:0); PC(22:6(4Z,7Z,10Z,13E,15E,19Z)-OH(17)/16:1(9Z)); PC(22:6(4Z,7Z,10Z,13E,15E,19Z)-OH(17)/17:0); PC(22:6(4Z,7Z,10Z,13E,15E,19Z)-OH(17)/18:0); PC(22:6(4Z,7Z,10Z,13E,15E,19Z)-OH(17)/18:1(11Z)); PC(22:6(4Z,7Z,10Z,13E,15E,19Z)-OH(17)/18:1(9Z)); PC(22:6(4Z,7Z,10Z,13E,15E,19Z)-OH(17)/18:2(9Z,12Z)); PC(22:6(4Z,7Z,10Z,13E,15E,19Z)-OH(17)/18:3(6Z,9Z,12Z)); PC(22:6(4Z,7Z,10Z,13E,15E,19Z)-OH(17)/18:3(9Z,12Z,15Z)); PC(22:6(4Z,7Z,10Z,13E,15E,19Z)-OH(17)/18:4(6Z,9Z,12Z,15Z)); PC(22:6(4Z,7Z,10Z,13E,15E,19Z)-OH(17)/20:0); PC(22:6(4Z,7Z,10Z,13E,15E,19Z)-OH(17)/20:1(11Z)); PC(22:6(4Z,7Z,10Z,13E,15E,19Z)-OH(17)/20:2(11Z,14Z)); PC(22:6(4Z,7Z,10Z,13E,15E,19Z)-OH(17)/20:3(5Z,8Z,11Z)); PC(22:6(4Z,7Z,10Z,13E,15E,19Z)-OH(17)/20:3(8Z,11Z,14Z)); PC(22:6(4Z,7Z,10Z,13E,15E,19Z)-OH(17)/20:4(5Z,8Z,11Z,14Z)); PC(22:6(4Z,7Z,10Z,13E,15E,19Z)-OH(17)/20:4(8Z,11Z,14Z,17Z)); PC(22:6(4Z,7Z,10Z,13E,15E,19Z)-OH(17)/20:5(5Z,8Z,11Z,14Z,17Z)); PC(22:6(4Z,7Z,10Z,13E,15E,19Z)-OH(17)/22:0); PC(22:6(4Z,7Z,10Z,13E,15E,19Z)-OH(17)/22:1(13Z)); PC(22:6(4Z,7Z,10Z,13E,15E,19Z)-OH(17)/22:2(13Z,16Z)); PC(22:6(4Z,7Z,10Z,13E,15E,19Z)-OH(17)/22:3(10Z,13Z,16Z)); PC(22:6(4Z,7Z,10Z,13E,15E,19Z)-OH(17)/22:4(7Z,10Z,13Z,16Z)); PC(22:6(4Z,7Z,10Z,13E,15E,19Z)-OH(17)/22:5(4Z,7Z,10Z,13Z,16Z)); PC(22:6(4Z,7Z,10Z,13E,15E,19Z)-OH(17)/22:5(7Z,10Z,13Z,16Z,19Z)); PC(22:6(4Z,7Z,10Z,13E,15E,19Z)-OH(17)/22:6(4Z,7Z,10Z,13Z,16Z,19Z)); PC(22:6(4Z,7Z,10Z,13E,15E,19Z)-OH(17)/24:0); PC(22:6(4Z,7Z,10Z,13E,15E,19Z)-OH(17)/24:1(15Z)); PC(22:6(4Z,7Z,10Z,13E,15E,19Z)-OH(17)/2:0); PC(22:6(4Z,7Z,10Z,13E,15E,19Z)-OH(17)/DiMe(11,3)); PC(22:6(4Z,7Z,10Z,13E,15E,19Z)-OH(17)/DiMe(11,5)); PC(22:6(4Z,7Z,10Z,13E,15E,19Z)-OH(17)/DiMe(13,5)); PC(22:6(4Z,7Z,10Z,13E,15E,19Z)-OH(17)/DiMe(9,3)); PC(22:6(4Z,7Z,10Z,13E,15E,19Z)-OH(17)/DiMe(9,5)); PC(22:6(4Z,7Z,10Z,13E,15E,19Z)-OH(17)/P-16:0); PC(22:6(4Z,7Z,10Z,13E,15E,19Z)-OH(17)/P-18:0); PC(22:6(4Z,7Z,10Z,13E,15E,19Z)-OH(17)/P-18:1(11Z)); PC(22:6(4Z,7Z,10Z,13E,15E,19Z)-OH(17)/P-18:1(9Z)); PC(22:6(4Z,7Z,10Z,13Z,16Z,19Z)/18:1(12Z)-2OH(9,10)); PC(22:6(4Z,7Z,10Z,13Z,16Z,19Z)/18:1(12Z)-O(9S,10R)); PC(22:6(4Z,7Z,10Z,13Z,16Z,19Z)/18:1(9Z)-O(12,13)); PC(22:6(4Z,7Z,10Z,13Z,16Z,19Z)/18:2(10E,12Z)+=O(9)); PC(22:6(4Z,7Z,10Z,13Z,16Z,19Z)/18:2(9Z,11E)+=O(13)); PC(22:6(4Z,7Z,10Z,13Z,16Z,19Z)/18:3(10,12,15)-OH(9)); PC(22:6(4Z,7Z,10Z,13Z,16Z,19Z)/18:3(9,11,15)-OH(13)); PC(22:6(4Z,7Z,10Z,13Z,16Z,19Z)/20:3(5Z,11Z,14Z)-O(8,9)); PC(22:6(4Z,7Z,10Z,13Z,16Z,19Z)/20:3(5Z,8Z,11Z)-O(14R,15S)); PC(22:6(4Z,7Z,10Z,13Z,16Z,19Z)/20:3(5Z,8Z,14Z)-O(11S,12R)); PC(22:6(4Z,7Z,10Z,13Z,16Z,19Z)/20:3(6,8,11)-OH(5)); PC(22:6(4Z,7Z,10Z,13Z,16Z,19Z)/20:3(8Z,11Z,14Z)-2OH(5,6)); PC(22:6(4Z,7Z,10Z,13Z,16Z,19Z)/20:3(8Z,11Z,14Z)-O(5,6)); PC(22:6(4Z,7Z,10Z,13Z,16Z,19Z)/20:4(5E,8Z,12Z,14Z)-OH(11R)); PC(22:6(4Z,7Z,10Z,13Z,16Z,19Z)/20:4(5Z,7E,11Z,14Z)-OH(9)); PC(22:6(4Z,7Z,10Z,13Z,16Z,19Z)/20:4(5Z,8Z,10E,14Z)-OH(12S)); PC(22:6(4Z,7Z,10Z,13Z,16Z,19Z)/20:4(5Z,8Z,11Z,13E)+=O(15)); PC(22:6(4Z,7Z,10Z,13Z,16Z,19Z)/20:4(5Z,8Z,11Z,13E)-OH(15S)); PC(22:6(4Z,7Z,10Z,13Z,16Z,19Z)/20:4(5Z,8Z,11Z,14Z)-OH(16R)); PC(22:6(4Z,7Z,10Z,13Z,16Z,19Z)/20:4(5Z,8Z,11Z,14Z)-OH(17)); PC(22:6(4Z,7Z,10Z,13Z,16Z,19Z)/20:4(5Z,8Z,11Z,14Z)-OH(18R)); PC(22:6(4Z,7Z,10Z,13Z,16Z,19Z)/20:4(5Z,8Z,11Z,14Z)-OH(19S)); PC(22:6(4Z,7Z,10Z,13Z,16Z,19Z)/20:4(5Z,8Z,11Z,14Z)-OH(20)); PC(22:6(4Z,7Z,10Z,13Z,16Z,19Z)/20:4(6E,8Z,11Z,13E)-2OH(5S,15S)); PC(22:6(4Z,7Z,10Z,13Z,16Z,19Z)/20:4(6E,8Z,11Z,14Z)+=O(5)); PC(22:6(4Z,7Z,10Z,13Z,16Z,19Z)/20:4(6E,8Z,11Z,14Z)-OH(5S)); PC(22:6(4Z,7Z,10Z,13Z,16Z,19Z)/20:4(6Z,8E,10E,14Z)-2OH(5S,12R)); PC(22:6(4Z,7Z,10Z,13Z,16Z,19Z)/20:4(7E,9E,11Z,13E)-3OH(5S,6R,15S)); PC(22:6(4Z,7Z,10Z,13Z,16Z,19Z)/20:4(8Z,11Z,14Z,17Z)-2OH(5S,6R)); PC(22:6(4Z,7Z,10Z,13Z,16Z,19Z)/20:5(5Z,8Z,10E,14Z,17Z)-OH(12)); PC(22:6(4Z,7Z,10Z,13Z,16Z,19Z)/20:5(5Z,8Z,11Z,14Z,16E)-OH(18)); PC(22:6(4Z,7Z,10Z,13Z,16Z,19Z)/20:5(5Z,8Z,11Z,14Z,16E)-OH(18R)); PC(22:6(4Z,7Z,10Z,13Z,16Z,19Z)/20:5(6E,8Z,11Z,14Z,17Z)-OH(5)); PC(22:6(4Z,7Z,10Z,13Z,16Z,19Z)/20:5(7Z,9Z,11E,13E,17Z)-3OH(5,6,15)); PC(22:6(4Z,7Z,10Z,13Z,16Z,19Z)/22:5(4Z,7Z,10Z,13Z,19Z)-O(16,17)); PC(22:6(4Z,7Z,10Z,13Z,16Z,19Z)/22:6(4Z,7Z,10Z,12E,16Z,19Z)-OH(14)); PC(22:6(4Z,7Z,10Z,13Z,16Z,19Z)/22:6(4Z,7Z,10Z,13E,15E,19Z)-OH(17)); PC(22:6(4Z,7Z,10Z,13Z,16Z,19Z)/22:6(4Z,7Z,11E,13Z,15E,19Z)-2OH(10S,17)); PC(22:6(4Z,7Z,10Z,13Z,16Z,19Z)/22:6(4Z,8Z,10Z,13Z,16Z,19Z)-OH(7))